Path2Models BMID000000140931: Glycerolipid metabolism
Organism: Elusimicrobium minutum (strain Pei191)
5 reactions and 9 genes.
The model assigns no subsystems; reactions are grouped by the KEGG pathway of their KEGG reaction, so a group may be only a fragment of its pathway. Arrows are two-way because the pipeline did not curate directions.

reaction | equation | compartment | EC | gene rule | PMID
MNXR2756_i: ATP:(R)-glycerate 3-phosphotransferase | H(+) + 3-phospho-D-glycerate + ADP ⇌ D-glycerate + ATP | intracellular | 2.7.1.31 | Emin_0423 or MetaCyc_GHM0_443_MONOMER | -
MNXR7806_i: acyl-CoA:1-acyl-sn-glycerol-3-phosphate 2-O-acyltransferase | a 1,2-diacylglycerol-3-phosphate + CoA ⇌ 1-acyl-sn-glycerol 3-phosphate + acyl-CoA | intracellular | 2.3.1.51 | Emin_0545 or MetaCyc_GHM0_569_MONOMER | -
MNXR6027_i: acyl-CoA:sn-glycerol-3-phosphate 1-O-acyltransferase | CoA + 1-acyl-sn-glycerol 3-phosphate ⇌ acyl-CoA + sn-glycerol 3-phosphate(2-) | intracellular | 2.3.1.15 | Emin_0658 or Emin_1111 or MetaCyc_GHM0_1146_MONOMER | -
MNXR2771_i: ATP:glycerol 3-phosphotransferase | H(+) + sn-glycerol 3-phosphate(2-) + ADP ⇌ ATP + alditol | intracellular | 2.7.1.30 | Emin_1070 or MetaCyc_GHM0_1105_MONOMER | -
MNXR2452_i: sn-glycerol-3-phosphate phosphohydrolase | H2O + sn-glycerol 3-phosphate(2-) ⇌ alditol + phosphate | intracellular | 3.1.3.21 | Emin_1070 | -